A KEGG organism pathway
Organism: Amycolatopsis sp. TNS106 (Prokaryotes > Bacteria > Actinomycetota > Amycolatopsis)
Projected from a reference pathway through KEGG orthologs, so not all of it need apply to this organism.
Only part of this genome's gene assignments is listed here.

Interactions and regulation (reference wiring, genes placed by orthology):
- Key: -> activation, -| inhibition, => induced expression, =| repressed expression, --- binding, -+- dissociation, ..> indirect effect, -/- lost interaction, ... state change.
- CVV72_01575 [penP]/CVV72_12575 [penP]/CVV72_12585 [penP] -| beta-Lactam antibiotics
- beta-Lactam antibiotics -| CVV72_17730 [ftsI]
- beta-Lactam antibiotics -> CVV72_20070 [oppA] (indirect effect)

Genes:
- CVV72_17730: cell division protein FtsI [K03587; EC 3.4.16.4]
- CVV72_20070: peptide ABC transporter substrate-binding protein [K15580]
- CVV72_01575: serine hydrolase [K17836; EC 3.5.2.6]
- CVV72_12575: serine hydrolase [K17836; EC 3.5.2.6]
- CVV72_12585: class A beta-lactamase [K17836; EC 3.5.2.6]

Name of this pathway: beta-Lactam resistance - Amycolatopsis sp. TNS106
KEGG pathway amys01501
Class: Human Diseases > Drug resistance: antimicrobial
